One subsystem of ecModel_batch_curated (Yeast-Species-GEMs, ec_yHMPu5000034710_Kluyveromyces_dobzhanskii_GEM), a genome-scale metabolic model of an organism that the file does not name: 117 reactions and 44 genes.

reaction | equation | compartment | EC | gene rule | PMID
3-methyl-2-oxobutanoate decarboxylase | 3-methyl-2-oxobutanoate + H+ -> CO2 + isobutyraldehyde | cytoplasm | 4.1.1.-, 4.1.1.1, 4.1.1.43, 4.1.1.74 | A0A0A8L9G3_9SACH | -
aldehyde dehydrogenase (isobutyl alcohol, NADP) | H+ + isobutyraldehyde + NADPH -> isobutanol + NADP(+) | cytoplasm | 1.1.1.2 | A0A0A8LA43_9SACH | -
aldehyde dehydrogenase (acetaldehyde, NADP) | acetaldehyde + H2O + NADP(+) -> acetate + 2 H+ + NADPH | cytoplasm | 1.2.1.4 | A0A0A8L867_9SACH or A0A0A8L498_9SACH or A0A0A8L7U3_9SACH | -
acetyl-CoA synthetase (arm) | acetate + ATP + CoA -> pmet_r_0112 | cytoplasm | - | A0A0A8L845_9SACH or A0A0A8L7A8_9SACH | -
acetyl-CoA synthetase (No1) | pmet_r_0112 + 4.1708e-06 prot_A0A0A8L845 -> acetyl-CoA + AMP + diphosphate | cytoplasm | - | A0A0A8L845_9SACH | -
acetyl-CoA synthetase (No2) | pmet_r_0112 + 4.1708e-06 prot_A0A0A8L7A8 -> acetyl-CoA + AMP + diphosphate | cytoplasm | - | A0A0A8L7A8_9SACH | -
aldehyde dehydrogenase (indole-3-acetaldehyde, NADP) | H2O + indol-3-ylacetaldehyde + NADP(+) -> 2 H+ + indole-3-acetate + NADPH | cytoplasm | 1.2.1.4 | A0A0A8L867_9SACH or A0A0A8L498_9SACH or A0A0A8L7U3_9SACH | -
aldehyde dehydrogenase (isobutyl alcohol, NAD) (arm) | H+ + isobutyraldehyde + NADH -> pmet_r_0182 | cytoplasm | - | A0A0A8L6F5_9SACH or A0A0A8LDF2_9SACH or A0A0A8LDF2_9SACH or A0A0A8LCQ6_9SACH or A0A0A8LDF2_9SACH | -
aldehyde dehydrogenase (isobutyl alcohol, NAD) (No1) | 8.0515e-06 prot_A0A0A8L6F5 + pmet_r_0182 -> isobutanol + NAD | cytoplasm | - | A0A0A8L6F5_9SACH | -
aldehyde dehydrogenase (isobutyl alcohol, NAD) (No2) | 8.0515e-06 prot_A0A0A8LDF2 + pmet_r_0182 -> isobutanol + NAD | cytoplasm | - | A0A0A8LDF2_9SACH | -
aldehyde dehydrogenase (isobutyl alcohol, NAD) (No3) | 8.0515e-06 prot_A0A0A8LCQ6 + pmet_r_0182 -> isobutanol + NAD | cytoplasm | - | A0A0A8LDF2_9SACH | -
3-methyl-2-oxopentanoate decarboxylase | (S)-3-methyl-2-oxopentanoate + H+ -> 2-methylbutanal + CO2 | cytoplasm | 4.1.1.-, 4.1.1.1, 4.1.1.43, 4.1.1.74 | A0A0A8L9G3_9SACH | -
aldehyde dehydrogenase (2-methylbutanol, NADP) | 2-methylbutanal + H+ + NADPH -> 2-methylbutanol + NADP(+) | cytoplasm | 1.1.1.-, 1.1.1.2 | A0A0A8L669_9SACH or A0A0A8L843_9SACH or A0A0A8LA43_9SACH | -
aldehyde dehydrogenase (2-methylbutanol, NAD) (arm) | 2-methylbutanal + H+ + NADH -> pmet_r_0166 | cytoplasm | - | A0A0A8L6F5_9SACH or A0A0A8LDF2_9SACH or A0A0A8LDF2_9SACH or A0A0A8LCQ6_9SACH or A0A0A8LDF2_9SACH | -
aldehyde dehydrogenase (2-methylbutanol, NAD) (No1) | pmet_r_0166 + 8.0515e-06 prot_A0A0A8L6F5 -> 2-methylbutanol + NAD | cytoplasm | - | A0A0A8L6F5_9SACH | -
aldehyde dehydrogenase (2-methylbutanol, NAD) (No2) | pmet_r_0166 + 8.0515e-06 prot_A0A0A8LDF2 -> 2-methylbutanol + NAD | cytoplasm | - | A0A0A8LDF2_9SACH | -
aldehyde dehydrogenase (2-methylbutanol, NAD) (No3) | pmet_r_0166 + 8.0515e-06 prot_A0A0A8LCQ6 -> 2-methylbutanol + NAD | cytoplasm | - | A0A0A8LDF2_9SACH | -
4-methyl-2-oxopentanoate decarboxylase | 4-methyl-2-oxopentanoate + H+ -> 3-methylbutanal + CO2 | cytoplasm | 4.1.1.- | A0A0A8L9G3_9SACH | -
aldehyde dehydrogenase (isoamyl alcohol, NADP) | 3-methylbutanal + H+ + NADPH -> isoamylol + NADP(+) | cytoplasm | 1.1.1.2 | A0A0A8LA43_9SACH | -
aldehyde dehydrogenase (isoamyl alcohol, NAD) (arm) | 3-methylbutanal + H+ + NADH -> pmet_r_0179 | cytoplasm | - | A0A0A8L6F5_9SACH or A0A0A8LDF2_9SACH or A0A0A8LDF2_9SACH or A0A0A8LCQ6_9SACH or A0A0A8LDF2_9SACH | -
aldehyde dehydrogenase (isoamyl alcohol, NAD) (No1) | 8.0515e-06 prot_A0A0A8L6F5 + pmet_r_0179 -> isoamylol + NAD | cytoplasm | - | A0A0A8L6F5_9SACH | -
aldehyde dehydrogenase (isoamyl alcohol, NAD) (No2) | 8.0515e-06 prot_A0A0A8LDF2 + pmet_r_0179 -> isoamylol + NAD | cytoplasm | - | A0A0A8LDF2_9SACH | -
aldehyde dehydrogenase (isoamyl alcohol, NAD) (No3) | 8.0515e-06 prot_A0A0A8LCQ6 + pmet_r_0179 -> isoamylol + NAD | cytoplasm | - | A0A0A8LDF2_9SACH | -
mitochondrial alcohol dehydrogenase | acetaldehyde + H+ + NADH -> ethanol + NAD | mitochondrion | 1.1.1.1 | A0A0A8LDF2_9SACH or A0A0A8LDF2_9SACH or A0A0A8LCQ6_9SACH or A0A0A8LDF2_9SACH | -
aldehyde dehydrogenase (2-methylbutanol, NAD) | 2-methylbutanal + H+ + NADH -> 2-methylbutanol + NAD | mitochondrion | 1.1.1.1 | A0A0A8LDF2_9SACH or A0A0A8LDF2_9SACH or A0A0A8LCQ6_9SACH or A0A0A8LDF2_9SACH | -
aldehyde dehydrogenase (2-phenylethanol, NAD) | H+ + NADH + phenylacetaldehyde -> 2-phenylethanol + NAD | mitochondrion | 1.1.1.1 | A0A0A8LDF2_9SACH or A0A0A8LDF2_9SACH or A0A0A8LCQ6_9SACH or A0A0A8LDF2_9SACH | -
aldehyde dehydrogenase (2-phenylethanol, NADP) | H+ + NADPH + phenylacetaldehyde -> 2-phenylethanol + NADP(+) | cytoplasm | 1.1.1.2 | A0A0A8LA43_9SACH | -
aldehyde dehydrogenase (3-aminopropanal, NAD) | 3-aminopropanal + H2O + NAD -> beta-alanine + 2 H+ + NADH | cytoplasm | 1.2.1.3 | A0A0A8L4D1_9SACH or A0A0A8LAI3_9SACH or A0A0A8L6H4_9SACH | -
aldehyde dehydrogenase (acetylaldehyde, NAD) | acetaldehyde + H2O + NAD -> acetate + 2 H+ + NADH | mitochondrion | 1.2.1.5 | A0A0A8L867_9SACH or A0A0A8L498_9SACH or A0A0A8L7U3_9SACH | -
acetyl-CoA synthetase (arm) | acetate + ATP + CoA -> pmet_r_0113 | mitochondrion | - | A0A0A8L845_9SACH or A0A0A8L7A8_9SACH | -
acetyl-CoA synthetase (No1) | 4.1708e-06 prot_A0A0A8L845 [cytoplasm] + pmet_r_0113 [mitochondrion] -> acetyl-CoA [mitochondrion] + AMP [mitochondrion] + diphosphate [mitochondrion] | several | - | A0A0A8L845_9SACH | -
acetyl-CoA synthetase (No2) | 4.1708e-06 prot_A0A0A8L7A8 [cytoplasm] + pmet_r_0113 [mitochondrion] -> acetyl-CoA [mitochondrion] + AMP [mitochondrion] + diphosphate [mitochondrion] | several | - | A0A0A8L7A8_9SACH | -
aldehyde dehydrogenase (acetylaldehyde, NADP) | acetaldehyde + H2O + NADP(+) -> acetate + 2 H+ + NADPH | mitochondrion | 1.2.1.5 | A0A0A8L867_9SACH or A0A0A8L498_9SACH or A0A0A8L7U3_9SACH | -
aldehyde dehydrogenase (indole-3-acetaldehyde, NAD) | H2O + indol-3-ylacetaldehyde + NAD -> 2 H+ + indole-3-acetate + NADH | mitochondrion | 1.2.1.5 | A0A0A8L867_9SACH or A0A0A8L498_9SACH or A0A0A8L7U3_9SACH | -
aldehyde dehydrogenase (indole-3-acetaldehyde, NADP) | H2O + indol-3-ylacetaldehyde + NADP(+) -> 2 H+ + indole-3-acetate + NADPH | mitochondrion | 1.2.1.5 | A0A0A8L867_9SACH or A0A0A8L498_9SACH or A0A0A8L7U3_9SACH | -
aldehyde dehydrogenase (isoamyl alcohol, NAD) | 3-methylbutanal + H+ + NADH -> isoamylol + NAD | mitochondrion | 1.1.1.1 | A0A0A8LDF2_9SACH or A0A0A8LDF2_9SACH or A0A0A8LCQ6_9SACH or A0A0A8LDF2_9SACH | -
aldehyde dehydrogenase (isobutyl alcohol, NAD) | H+ + isobutyraldehyde + NADH -> isobutanol + NAD | mitochondrion | 1.1.1.1 | A0A0A8LDF2_9SACH or A0A0A8LDF2_9SACH or A0A0A8LCQ6_9SACH or A0A0A8LDF2_9SACH | -
aldehyde dehydrogenase (phenylacetaldehyde, NAD) | H2O + NAD + phenylacetaldehyde -> 2 H+ + NADH + phenylacetic acid | cytoplasm | 1.2.1.3 | A0A0A8L4D1_9SACH or A0A0A8L6H4_9SACH | -
aldehyde dehydrogenase (tryptophol, NAD) | H+ + indol-3-ylacetaldehyde + NADH -> NAD + tryptophol | mitochondrion | 1.1.1.1 | A0A0A8LDF2_9SACH or A0A0A8LDF2_9SACH or A0A0A8LCQ6_9SACH or A0A0A8LDF2_9SACH | -
Aminobutyraldehyde dehydrogenase | 4-aminobutanal + H2O + NAD -> gamma-aminobutyrate + 2 H+ + NADH | mitochondrion | 1.2.1.5 | A0A0A8L867_9SACH or A0A0A8L498_9SACH or A0A0A8L7U3_9SACH | -
indole-3-pyruvate decarboxylase | H+ + indole-3-pyruvate -> CO2 + indol-3-ylacetaldehyde | cytoplasm | 4.1.1.-, 4.1.1.1, 4.1.1.43, 4.1.1.74 | A0A0A8L9G3_9SACH | -
aldehyde dehydrogenase (tryptophol, NAD) (arm) | H+ + indol-3-ylacetaldehyde + NADH -> pmet_r_0186 | cytoplasm | - | A0A0A8L6F5_9SACH or A0A0A8LDF2_9SACH or A0A0A8LDF2_9SACH or A0A0A8LCQ6_9SACH or A0A0A8LDF2_9SACH | -
aldehyde dehydrogenase (tryptophol, NAD) (No1) | 8.0515e-06 prot_A0A0A8L6F5 + pmet_r_0186 -> NAD + tryptophol | cytoplasm | - | A0A0A8L6F5_9SACH | -
aldehyde dehydrogenase (tryptophol, NAD) (No2) | 8.0515e-06 prot_A0A0A8LDF2 + pmet_r_0186 -> NAD + tryptophol | cytoplasm | - | A0A0A8LDF2_9SACH | -
aldehyde dehydrogenase (tryptophol, NAD) (No3) | 8.0515e-06 prot_A0A0A8LCQ6 + pmet_r_0186 -> NAD + tryptophol | cytoplasm | - | A0A0A8LDF2_9SACH | -
phosphoenolpyruvate carboxykinase | ATP + oxaloacetate -> ADP + CO2 + phosphoenolpyruvate | cytoplasm | 4.1.1.49 | A0A0A8L0L8_9SACH | -
enolase (reversible) | H2O + phosphoenolpyruvate -> 2-phospho-D-glyceric acid | cytoplasm | 4.2.1.11 | A0A0A8L0Z1_9SACH | -
enolase | 2-phospho-D-glyceric acid -> H2O + phosphoenolpyruvate | cytoplasm | 4.2.1.11 | A0A0A8L0Z1_9SACH | -
pyruvate kinase (No1) | ADP + H+ + phosphoenolpyruvate + 1.1973e-06 prot_A0A0A8LDP4 -> ATP + pyruvate | cytoplasm | - | A0A0A8LDP4_9SACH | -
pyruvate decarboxylase | H+ + pyruvate -> acetaldehyde + CO2 | cytoplasm | 4.1.1.-, 4.1.1.1, 4.1.1.43, 4.1.1.74 | A0A0A8L9G3_9SACH | -
acetaldehyde condensation | 2 acetaldehyde -> (R)-acetoin | cytoplasm | 4.1.1.-, 4.1.1.1, 4.1.1.43, 4.1.1.74 | A0A0A8L9G3_9SACH | -
pyruvate decarboxylase (acetoin-forming) | acetaldehyde + H+ + pyruvate -> (R)-acetoin + CO2 | cytoplasm | 4.1.1.-, 4.1.1.1, 4.1.1.43, 4.1.1.74 | A0A0A8L9G3_9SACH | -
alcohol dehydrogenase, (acetaldehyde to ethanol) | acetaldehyde + H+ + NADH -> ethanol + NAD | cytoplasm | 1.1.1.1 | A0A0A8LDF2_9SACH or A0A0A8LDF2_9SACH or A0A0A8LCQ6_9SACH or A0A0A8LDF2_9SACH | -
alcohol dehydrogenase (ethanol to acetaldehyde) | ethanol + NAD -> acetaldehyde + H+ + NADH | cytoplasm | 1.1.1.1 | A0A0A8LDF2_9SACH or A0A0A8LDF2_9SACH or A0A0A8LCQ6_9SACH or A0A0A8LDF2_9SACH | -
acetaldehyde dehydrogenase | acetaldehyde + H2O + NAD -> acetate + H+ + NADH | cytoplasm | 1.2.1.3 | A0A0A8L4D1_9SACH or A0A0A8LAI3_9SACH or A0A0A8L867_9SACH or A0A0A8L498_9SACH or A0A0A8L6H4_9SACH or A0A0A8L7U3_9SACH | -
phosphoglycerate mutase (reversible) (arm) | 2-phospho-D-glyceric acid -> pmet_r_0893_REV | cytoplasm | - | A0A0A8L452_9SACH or A0A0A8L780_9SACH | -
phosphoglycerate mutase (reversible) (No1) | 5.2411e-07 prot_A0A0A8L452 + pmet_r_0893_REV -> 3-phosphonato-D-glycerate(3-) | cytoplasm | - | A0A0A8L452_9SACH | -
phosphoglycerate mutase (arm) | 3-phosphonato-D-glycerate(3-) -> pmet_r_0893 | cytoplasm | - | A0A0A8L452_9SACH or A0A0A8L780_9SACH | -
phosphoglycerate mutase (No1) | pmet_r_0893 + 5.2411e-07 prot_A0A0A8L452 -> 2-phospho-D-glyceric acid | cytoplasm | - | A0A0A8L452_9SACH | -
phosphoglycerate mutase (No2) | 5.2411e-07 prot_A0A0A8L780 + pmet_r_0893 -> 2-phospho-D-glyceric acid | cytoplasm | - | A0A0A8L780_9SACH | -
phosphoglycerate kinase (reversible) (No1) | 3-phosphonato-D-glycerate(3-) + ATP + 7.8468e-07 prot_A0A0A8KZH6 -> 1,3-bisphospho-D-glycerate + ADP | cytoplasm | - | A0A0A8KZH6_9SACH | -
diphosphoglyceromutase (No1) | 1,3-bisphospho-D-glycerate + 5.2411e-07 prot_A0A0A8L780 -> 2,3-bisphospho-D-glyceric acid + H+ | cytoplasm | - | A0A0A8L780_9SACH | -
diphosphoglyceromutase (reversible) (No1) | 2,3-bisphospho-D-glyceric acid + H+ + 5.2411e-07 prot_A0A0A8L780 -> 1,3-bisphospho-D-glycerate | cytoplasm | - | A0A0A8L780_9SACH | -
phosphoglycerate kinase (No1) | 1,3-bisphospho-D-glycerate + ADP + 2.8842e-07 prot_A0A0A8KZH6 -> 3-phosphonato-D-glycerate(3-) + ATP | cytoplasm | - | A0A0A8KZH6_9SACH | -
glyceraldehyde-3-phosphate dehydrogenase (reversible) (No1) | 1,3-bisphospho-D-glycerate + H+ + NADH + 3.7742e-06 prot_A0A0A8LBQ8 -> glyceraldehyde 3-phosphate + NAD + phosphate | cytoplasm | - | A0A0A8LBQ8_9SACH | -
glyceraldehyde-3-phosphate dehydrogenase (No1) | glyceraldehyde 3-phosphate + NAD + phosphate + 9.5785e-06 prot_A0A0A8LBQ8 -> 1,3-bisphospho-D-glycerate + H+ + NADH | cytoplasm | - | A0A0A8LBQ8_9SACH | -
fructose-bisphosphate aldolase (reversible) (No1) | dihydroxyacetone phosphate + glyceraldehyde 3-phosphate + 0.13889 prot_A0A0A8L633 -> D-fructose 1,6-bisphosphate | cytoplasm | - | A0A0A8L633_9SACH | -
fructose-bisphosphatase | D-fructose 1,6-bisphosphate + H2O -> D-fructose 6-phosphate + phosphate | cytoplasm | 3.1.3.11 | A0A0A8L508_9SACH | -
phosphofructokinase (arm) | ATP + D-fructose 6-phosphate -> pmet_r_0886 | cytoplasm | - | A0A0A8LB58_9SACH or A0A0A8LBX4_9SACH | -
phosphofructokinase (No1) | pmet_r_0886 + 7.7809e-07 prot_A0A0A8LB58 -> ADP + D-fructose 1,6-bisphosphate + H+ | cytoplasm | - | A0A0A8LB58_9SACH | -
fructose-bisphosphate aldolase (No1) | D-fructose 1,6-bisphosphate + 4.3066e-06 prot_A0A0A8L633 -> dihydroxyacetone phosphate + glyceraldehyde 3-phosphate | cytoplasm | - | A0A0A8L633_9SACH | -
triose-phosphate isomerase (No1) | dihydroxyacetone phosphate + 5.5556e-07 prot_A0A0A8LD68 -> glyceraldehyde 3-phosphate | cytoplasm | - | A0A0A8LD68_9SACH | -
triose-phosphate isomerase (reversible) (No1) | glyceraldehyde 3-phosphate + 1.6633e-08 prot_A0A0A8LD68 -> dihydroxyacetone phosphate | cytoplasm | - | A0A0A8LD68_9SACH | -
D-fructose 1-phosphate D-glyceraldehyde-3-phosphate-lyase (reversible) (No1) | D-glyceraldehyde + dihydroxyacetone phosphate + 0.13889 prot_A0A0A8L633 -> D-fructose 1-phosphate | cytoplasm | - | A0A0A8L633_9SACH | -
D-fructose 1-phosphate D-glyceraldehyde-3-phosphate-lyase (No1) | D-fructose 1-phosphate + 4.5687e-05 prot_A0A0A8L633 -> D-glyceraldehyde + dihydroxyacetone phosphate | cytoplasm | - | A0A0A8L633_9SACH | -
sedoheptulose 1,7-bisphosphate D-glyceraldehyde-3-phosphate-lyase (reversible) (No1) | D-erythrose 4-phosphate + dihydroxyacetone phosphate + 0.13889 prot_A0A0A8L633 -> sedoheptulose 1,7-bisphosphate | cytoplasm | - | A0A0A8L633_9SACH | -
sedoheptulose bisphosphatase | sedoheptulose 1,7-bisphosphate -> phosphate + sedoheptulose 7-phosphate | cytoplasm | 3.1.3.37 | A0A0A8L9J1_9SACH | -
phosphofructokinase (s7p) (arm) | ATP + sedoheptulose 7-phosphate -> pmet_r_0887 | cytoplasm | - | A0A0A8LB58_9SACH or A0A0A8LBX4_9SACH | -
phosphofructokinase (s7p) (No1) | 7.7809e-07 prot_A0A0A8LB58 + pmet_r_0887 -> ADP + H+ + sedoheptulose 1,7-bisphosphate | cytoplasm | - | A0A0A8LB58_9SACH | -
sedoheptulose 1,7-bisphosphate D-glyceraldehyde-3-phosphate-lyase (No1) | sedoheptulose 1,7-bisphosphate + 0.092593 prot_A0A0A8L633 -> D-erythrose 4-phosphate + dihydroxyacetone phosphate | cytoplasm | - | A0A0A8L633_9SACH | -
phosphofructokinase (s7p) (No2) | 7.7809e-07 prot_A0A0A8LBX4 + pmet_r_0887 -> ADP + H+ + sedoheptulose 1,7-bisphosphate | cytoplasm | - | A0A0A8LBX4_9SACH | -
phosphofructokinase (No2) | pmet_r_0886 + 7.7809e-07 prot_A0A0A8LBX4 -> ADP + D-fructose 1,6-bisphosphate + H+ | cytoplasm | - | A0A0A8LBX4_9SACH | -
glucose-6-phosphate isomerase (reversible) (No1) | D-fructose 6-phosphate + 4.2735e-07 prot_A0A0A8L8B4 -> D-glucose 6-phosphate | cytoplasm | - | A0A0A8L8B4_9SACH | -
phosphoglucomutase | D-glucose 6-phosphate -> D-glucose 1-phosphate | cytoplasm | 5.4.2.2 | A0A0A8LCM3_9SACH | -
phosphoglucomutase (reversible) | D-glucose 1-phosphate -> D-glucose 6-phosphate | cytoplasm | 5.4.2.2 | A0A0A8LCM3_9SACH | -
glucose-6-phosphate isomerase (No1) | D-glucose 6-phosphate + 2.7778e-07 prot_A0A0A8L8B4 -> D-fructose 6-phosphate | cytoplasm | - | A0A0A8L8B4_9SACH | -
phosphoglycerate mutase (reversible) (No2) | 5.2411e-07 prot_A0A0A8L780 + pmet_r_0893_REV -> 3-phosphonato-D-glycerate(3-) | cytoplasm | - | A0A0A8L780_9SACH | -
acetyl-CoA synthetase nuclear (arm) | acetate + ATP + CoA -> pmet_r_0114 | nucleus | - | A0A0A8L845_9SACH or A0A0A8L7A8_9SACH | -
acetyl-CoA synthetase nuclear (No1) | 4.1708e-06 prot_A0A0A8L845 [cytoplasm] + pmet_r_0114 [nucleus] -> acetyl-CoA [nucleus] + AMP [nucleus] + diphosphate [nucleus] | several | - | A0A0A8L845_9SACH | -
acetyl-CoA synthetase nuclear (No2) | 4.1708e-06 prot_A0A0A8L7A8 [cytoplasm] + pmet_r_0114 [nucleus] -> acetyl-CoA [nucleus] + AMP [nucleus] + diphosphate [nucleus] | several | - | A0A0A8L7A8_9SACH | -
aldehyde dehydrogenase (2-phenylethanol, NAD) (arm) | H+ + NADH + phenylacetaldehyde -> pmet_r_0169 | cytoplasm | - | A0A0A8L6F5_9SACH or A0A0A8LDF2_9SACH or A0A0A8LDF2_9SACH or A0A0A8LCQ6_9SACH or A0A0A8LDF2_9SACH | -
aldehyde dehydrogenase (2-phenylethanol, NAD) (No1) | 8.0515e-06 prot_A0A0A8L6F5 + pmet_r_0169 -> 2-phenylethanol + NAD | cytoplasm | - | A0A0A8L6F5_9SACH | -
aldehyde dehydrogenase (2-phenylethanol, NAD) (No2) | 8.0515e-06 prot_A0A0A8LDF2 + pmet_r_0169 -> 2-phenylethanol + NAD | cytoplasm | - | A0A0A8LDF2_9SACH | -
aldehyde dehydrogenase (2-phenylethanol, NAD) (No3) | 8.0515e-06 prot_A0A0A8LCQ6 + pmet_r_0169 -> 2-phenylethanol + NAD | cytoplasm | - | A0A0A8LDF2_9SACH | -
formaldehyde dehydrogenase (No1) | formaldehyde + glutathione + NAD + 3.1458e-06 prot_A0A0A8L6F5 -> H+ + NADH + S-formylglutathione | cytoplasm | - | A0A0A8L6F5_9SACH | -
glycine cleavage system (No1) | L-glycine [mitochondrion] + NAD [mitochondrion] + THF [mitochondrion] + 3.0899e-07 prot_A0A0A8L2H2 [cytoplasm] + 3.0899e-07 prot_A0A0A8L4J6 [cytoplasm] + 3.0899e-07 prot_A0A0A8L6L8 [cytoplasm] + 3.0899e-07 prot_A0A0A8L8C1 [cytoplasm] -> 5,10-methylenetetrahydrofolate [mitochondrion] + ammonium [mitochondrion] + CO2 [mitochondrion] + NADH [mitochondrion] | several | - | A0A0A8L8C1_9SACH and A0A0A8L2H2_9SACH and A0A0A8L4J6_9SACH and A0A0A8L6L8_9SACH | -
hexokinase (D-fructose:ATP) (No1) | ATP + D-fructose + 4.9781e-06 prot_A0A0A8L6Q3 -> ADP + D-fructose 6-phosphate + H+ | cytoplasm | - | A0A0A8L6Q3_9SACH | -
hexokinase (D-glucose:ATP) (arm) | ATP + D-glucose -> pmet_r_0534 | cytoplasm | - | A0A0A8L3A2_9SACH or A0A0A8L6Q3_9SACH | -
hexokinase (D-glucose:ATP) (No1) | pmet_r_0534 + 4.9781e-06 prot_A0A0A8L3A2 -> ADP + D-glucose 6-phosphate + H+ | cytoplasm | - | A0A0A8L3A2_9SACH | -
hexokinase (D-glucose:ATP) (No2) | 4.9781e-06 prot_A0A0A8L6Q3 + pmet_r_0534 -> ADP + D-glucose 6-phosphate + H+ | cytoplasm | - | A0A0A8L6Q3_9SACH | -
hexokinase (D-mannose:ATP) (No1) | ATP + D-mannose + 4.9781e-06 prot_A0A0A8L6Q3 -> ADP + D-mannose 6-phosphate + H+ | cytoplasm | - | A0A0A8L6Q3_9SACH | -
pyruvate dehydrogenase (No1) | CoA [mitochondrion] + NAD [mitochondrion] + pyruvate [mitochondrion] + 3.9739e-06 prot_A0A0A8L4J6 [cytoplasm] + 3.9739e-06 prot_A0A0A8L6W0 [cytoplasm] + 3.9739e-06 prot_A0A0A8LA70 [cytoplasm] + 3.9739e-06 prot_A0A0A8LAE2 [cytoplasm] + 3.9739e-06 prot_A0A0A8LBQ6 [cytoplasm] -> acetyl-CoA [mitochondrion] + CO2 [mitochondrion] + NADH [mitochondrion] | several | - | A0A0A8LA70_9SACH and A0A0A8LAE2_9SACH and A0A0A8L4J6_9SACH and A0A0A8L6W0_9SACH and A0A0A8LBQ6_9SACH | -
tetrahydrofolate aminomethyltransferase (No1) | 5,10-methenyl-THF [mitochondrion] + H2O [mitochondrion] + 3.0899e-07 prot_A0A0A8L2H2 [cytoplasm] + 3.0899e-07 prot_A0A0A8L4J6 [cytoplasm] + 3.0899e-07 prot_A0A0A8L6L8 [cytoplasm] + 3.0899e-07 prot_A0A0A8L8C1 [cytoplasm] -> 5-formyltetrahydrofolic acid [mitochondrion] + H+ [mitochondrion] | several | - | A0A0A8L8C1_9SACH and A0A0A8L2H2_9SACH and A0A0A8L4J6_9SACH and A0A0A8L6L8_9SACH | -
phosphopentomutase | alpha-D-ribose 1-phosphate(2-) -> ribose-5-phosphate | cytoplasm | 5.4.2.2, 5.4.2.7 | A0A0A8LCM3_9SACH or A0A0A8L5H9_9SACH | -
phosphopentomutase (reversible) | ribose-5-phosphate -> alpha-D-ribose 1-phosphate(2-) | cytoplasm | 5.4.2.2, 5.4.2.7 | A0A0A8LCM3_9SACH or A0A0A8L5H9_9SACH | -
UDPglucose 4-epimerase | UDP-D-glucose -> UDP-D-galactose | cytoplasm | 5.1.3.2, 5.1.3.3 | A0A0A8LBX1_9SACH | -
UDPglucose 4-epimerase (reversible) | UDP-D-galactose -> UDP-D-glucose | cytoplasm | 5.1.3.2, 5.1.3.3 | A0A0A8LBX1_9SACH | -
glycine-cleavage complex (lipoamide) (No1) | H+ [mitochondrion] + L-glycine [mitochondrion] + lipoamide [mitochondrion] + 4.2801e-07 prot_A0A0A8L2H2 [cytoplasm] + 4.2801e-07 prot_A0A0A8L4J6 [cytoplasm] + 4.2801e-07 prot_A0A0A8L6L8 [cytoplasm] + 4.2801e-07 prot_A0A0A8L8C1 [cytoplasm] -> CO2 [mitochondrion] + S(8)-aminomethyldihydrolipoamide [mitochondrion] | several | - | A0A0A8L8C1_9SACH and A0A0A8L2H2_9SACH and A0A0A8L4J6_9SACH and A0A0A8L6L8_9SACH | -
glycine-cleavage system (lipoamide) (No1) | S(8)-aminomethyldihydrolipoamide [mitochondrion] + THF [mitochondrion] + 3.0899e-07 prot_A0A0A8L2H2 [cytoplasm] + 3.0899e-07 prot_A0A0A8L4J6 [cytoplasm] + 3.0899e-07 prot_A0A0A8L6L8 [cytoplasm] + 3.0899e-07 prot_A0A0A8L8C1 [cytoplasm] -> 5,10-methylenetetrahydrofolate [mitochondrion] + ammonium [mitochondrion] + dihydrolipoamide [mitochondrion] | several | - | A0A0A8L8C1_9SACH and A0A0A8L2H2_9SACH and A0A0A8L4J6_9SACH and A0A0A8L6L8_9SACH | -
glycine-cleavage complex (lipoamide) (arm) | dihydrolipoamide + NAD -> pmet_r_0505 | mitochondrion | - | (A0A0A8L8C1_9SACH and A0A0A8L2H2_9SACH and A0A0A8L4J6_9SACH and A0A0A8L6L8_9SACH) or (A0A0A8L705_9SACH and A0A0A8L4J6_9SACH and A0A0A8LBC2_9SACH) | -
glycine-cleavage complex (lipoamide) (No1) | 3.0899e-07 prot_A0A0A8L2H2 [cytoplasm] + 3.0899e-07 prot_A0A0A8L4J6 [cytoplasm] + 3.0899e-07 prot_A0A0A8L6L8 [cytoplasm] + 3.0899e-07 prot_A0A0A8L8C1 [cytoplasm] + pmet_r_0505 [mitochondrion] -> H+ [mitochondrion] + lipoamide [mitochondrion] + NADH [mitochondrion] | several | - | A0A0A8L8C1_9SACH and A0A0A8L2H2_9SACH and A0A0A8L4J6_9SACH and A0A0A8L6L8_9SACH | -
oxoglutarate dehydrogenase (lipoamide) (No1) | 2-oxoglutarate [mitochondrion] + H+ [mitochondrion] + lipoamide [mitochondrion] + 4.2801e-07 prot_A0A0A8L4J6 [cytoplasm] + 4.2801e-07 prot_A0A0A8L705 [cytoplasm] + 4.2801e-07 prot_A0A0A8LBC2 [cytoplasm] -> CO2 [mitochondrion] + S(8)-succinyldihydrolipoamide [mitochondrion] | several | - | A0A0A8L705_9SACH and A0A0A8L4J6_9SACH and A0A0A8LBC2_9SACH | -
oxoglutarate dehydrogenase (dihydrolipoamide S-succinyltransferase) (No1) | CoA [mitochondrion] + S(8)-succinyldihydrolipoamide [mitochondrion] + 3.0899e-07 prot_A0A0A8L4J6 [cytoplasm] + 3.0899e-07 prot_A0A0A8L705 [cytoplasm] + 3.0899e-07 prot_A0A0A8LBC2 [cytoplasm] -> dihydrolipoamide [mitochondrion] + succinyl-CoA [mitochondrion] | several | - | A0A0A8L705_9SACH and A0A0A8L4J6_9SACH and A0A0A8LBC2_9SACH | -
glycine-cleavage complex (lipoamide) (No2) | 3.0899e-07 prot_A0A0A8L4J6 [cytoplasm] + pmet_r_0505 [mitochondrion] + 3.0899e-07 prot_A0A0A8L705 [cytoplasm] + 3.0899e-07 prot_A0A0A8LBC2 [cytoplasm] -> H+ [mitochondrion] + lipoamide [mitochondrion] + NADH [mitochondrion] | several | - | A0A0A8L705_9SACH and A0A0A8L4J6_9SACH and A0A0A8LBC2_9SACH | -
glycine-cleavage complex (lipoylprotein) (No1) | H+ [mitochondrion] + L-glycine [mitochondrion] + lipoylprotein [mitochondrion] + 3.0899e-07 prot_A0A0A8L2H2 [cytoplasm] + 3.0899e-07 prot_A0A0A8L4J6 [cytoplasm] + 3.0899e-07 prot_A0A0A8L6L8 [cytoplasm] + 3.0899e-07 prot_A0A0A8L8C1 [cytoplasm] -> CO2 [mitochondrion] + S(8)-aminomethyldihydrolipoylprotein [mitochondrion] | several | - | A0A0A8L8C1_9SACH and A0A0A8L2H2_9SACH and A0A0A8L4J6_9SACH and A0A0A8L6L8_9SACH | -
glycine-cleavage complex (lipoylprotein) (No1) | S(8)-aminomethyldihydrolipoylprotein [mitochondrion] + THF [mitochondrion] + 3.0899e-07 prot_A0A0A8L2H2 [cytoplasm] + 3.0899e-07 prot_A0A0A8L4J6 [cytoplasm] + 3.0899e-07 prot_A0A0A8L6L8 [cytoplasm] + 3.0899e-07 prot_A0A0A8L8C1 [cytoplasm] -> 5,10-methylenetetrahydrofolate [mitochondrion] + ammonium [mitochondrion] + dihydrolipoylprotein [mitochondrion] | several | - | A0A0A8L8C1_9SACH and A0A0A8L2H2_9SACH and A0A0A8L4J6_9SACH and A0A0A8L6L8_9SACH | -
glycine-cleavage complex (lipoylprotein) (No1) | dihydrolipoylprotein [mitochondrion] + NAD [mitochondrion] + 3.0899e-07 prot_A0A0A8L2H2 [cytoplasm] + 3.0899e-07 prot_A0A0A8L4J6 [cytoplasm] + 3.0899e-07 prot_A0A0A8L6L8 [cytoplasm] + 3.0899e-07 prot_A0A0A8L8C1 [cytoplasm] -> H+ [mitochondrion] + lipoylprotein [mitochondrion] + NADH [mitochondrion] | several | - | A0A0A8L8C1_9SACH and A0A0A8L2H2_9SACH and A0A0A8L4J6_9SACH and A0A0A8L6L8_9SACH | -

Subsystem: Gluconeogenesis